Cardiolipin Biosynthesis CL(18:0/20:4(5Z,8Z,11Z,14Z)/22:5(7Z,10Z,13Z,16Z,19Z)/22:5(7Z,10Z,13Z,16Z,19Z)) (SMP0093749, PW094770)

Organism: Rattus norvegicus
Category: Metabolic

Summary
Cardiolipin (CL) is an important component of the inner mitochondrial membrane where it constitutes about 20% of the total lipid composition. It is essential for the optimal function of numerous enzymes that are involved in mitochondrial energy metabolism (Wikipedia). Cardiolipin biosynthesis occurs mainly in the mitochondria, but there also exists an alternative synthesis route for CDP-diacylglycerol that takes place in the endoplasmic reticulum. This second route may supplement this pathway. All membrane-localized enzymes are coloured dark green in the image. First, dihydroxyacetone phosphate (or glycerone phosphate) from glycolysis is used by the cytosolic enzyme glycerol-3-phosphate dehydrogenase [NAD(+)] to synthesize sn-glycerol 3-phosphate. Second, the mitochondrial outer membrane enzyme glycerol-3-phosphate acyltransferase esterifies an acyl-group to the sn-1 position of sn-glycerol 3-phosphate to form 1-acyl-sn-glycerol 3-phosphate (lysophosphatidic acid or LPA). Third, the enzyme 1-acyl-sn-glycerol-3-phosphate acyltransferase converts LPA into phosphatidic acid (PA or 1,2-diacyl-sn-glycerol 3-phosphate) by esterifying an acyl-group to the sn-2 position of the glycerol backbone. PA is then transferred to the inner mitochondrial membrane to continue cardiolipin synthesis. Fourth, magnesium-dependent phosphatidate cytidylyltransferase catalyzes the conversion of PA into CDP-diacylglycerol. Fifth, CDP-diacylglycerol--glycerol-3-phosphate 3-phosphatidyltransferase synthesizes phosphatidylglycerophosphate (PGP). Sixth, phosphatidylglycerophosphatase and protein-tyrosine phosphatase dephosphorylates PGP to form phosphatidylglycerol (PG). Last, cardiolipin synthase catalyzes the synthesis of cardiolipin by transferring a phosphatidyl group from a second CDP-diacylglycerol to PG. It requires a divalent metal cation cofactor.

Proteins
Phosphatidate cytidylyltransferase (Cds2, G3V8W2); Phosphatidylglycerophosphatase and protein-tyrosine phosphatase 1 (Ptpmt1, G3V7B6); CDP-diacylglycerol--glycerol-3-phosphate 3-phosphatidyltransferase (Pgs1, D4A5W8); Cardiolipin synthase (CMP-forming) (Crls1, Q5U2V5); Glycerol-3-phosphate dehydrogenase [NAD(+)] (Gpd1l, D3ZAP9); Glycerol-3-phosphate acyltransferase 2, mitochondrial (Gpat2, D3ZI76); 1-acylglycerol-3-phosphate O-acyltransferase 1

Metabolites
Arachidonyl-CoA; CDP-DG(18:0/20:4(5Z,8Z,11Z,14Z)); CDP-DG(22:5(7Z,10Z,13Z,16Z,19Z)/22:5(7Z,10Z,13Z,16Z,19Z)); CL(18:0/20:4(5Z,8Z,11Z,14Z)/22:5(7Z,10Z,13Z,16Z,19Z)/22:5(7Z,10Z,13Z,16Z,19Z)); Coenzyme A; Cytidine monophosphate; Cytidine triphosphate; Dihydroxyacetone phosphate; Glycerol 3-phosphate; Hydrogen Ion; LPA(18:0/0:0); NAD; NADH; PA(18:0/20:4(5Z,8Z,11Z,14Z)); PG(18:0/20:4(5Z,8Z,11Z,14Z)); PGP(18:0/20:4(5Z,8Z,11Z,14Z)); Phosphate; Pyrophosphate; Stearoyl-CoA; Water

Steps
1. NADH + Dihydroxyacetone phosphate + Hydrogen Ion => NAD + Glycerol 3-phosphate; enzyme: Glycerol-3-phosphate dehydrogenase [NAD(+)], cytoplasmic (Gpd1l)
2. Stearoyl-CoA + Glycerol 3-phosphate => Coenzyme A + LPA(18:0/0:0); enzyme: Glycerol-3-phosphate acyltransferase 2, mitochondrial (Gpat2)
3. LPA(18:0/0:0) + Arachidonyl-CoA => Coenzyme A + PA(18:0/20:4(5Z,8Z,11Z,14Z)); enzyme: 1-acylglycerol-3-phosphate O-acyltransferase 1
4. Transport: PA(18:0/20:4(5Z,8Z,11Z,14Z)) [Mitochondrial Outer Membrane] => PA(18:0/20:4(5Z,8Z,11Z,14Z)) [Mitochondrial Inner Membrane]
5. Cytidine triphosphate + PA(18:0/20:4(5Z,8Z,11Z,14Z)) => CDP-DG(18:0/20:4(5Z,8Z,11Z,14Z)) + Pyrophosphate; enzyme: Phosphatidate cytidylyltransferase (Cds2); EC 2.7.7.41
6. CDP-DG(18:0/20:4(5Z,8Z,11Z,14Z)) + Glycerol 3-phosphate => PGP(18:0/20:4(5Z,8Z,11Z,14Z)) + Cytidine monophosphate; enzyme: CDP-diacylglycerol--glycerol-3-phosphate 3-phosphatidyltransferase (Pgs1); EC 2.7.8.5
7. PGP(18:0/20:4(5Z,8Z,11Z,14Z)) + Water => PG(18:0/20:4(5Z,8Z,11Z,14Z)) + Phosphate; enzyme: Phosphatidylglycerophosphatase and protein-tyrosine phosphatase 1 (Ptpmt1)
8. PG(18:0/20:4(5Z,8Z,11Z,14Z)) + CDP-DG(22:5(7Z,10Z,13Z,16Z,19Z)/22:5(7Z,10Z,13Z,16Z,19Z)) => Cytidine monophosphate + CL(18:0/20:4(5Z,8Z,11Z,14Z)/22:5(7Z,10Z,13Z,16Z,19Z)/22:5(7Z,10Z,13Z,16Z,19Z)); enzyme: Cardiolipin synthase (CMP-forming) (Crls1)

Linked pathways
Glycolysis via Dihydroxyacetone phosphate